A KEGG organism pathway
Organism: Gloeophyllum trabeum (Eukaryotes > Fungi > Basidiomycetes > Agaricomycetes) (part 4 of 10)
Projected from a reference pathway through KEGG orthologs, so not all of it need apply to this organism.

Reaction sequence 55 (genes listed for only part of it)
(1) Palmitoyl-CoA <=> trans-Hexadec-2-enoyl-CoA. Palmitoyl-CoA + FAD <=> trans-Hexadec-2-enoyl-CoA + FADH2 (R01279, EC 1.3.3.6, 1.3.8.7). Catalysed by acyl-CoA oxidase: GLOTRDRAFT_39102, GLOTRDRAFT_76220; acyl-CoA dehydrogenase: GLOTRDRAFT_109746.
(2) trans-Hexadec-2-enoyl-CoA <=> (S)-3-Hydroxyhexadecanoyl-CoA. (S)-3-Hydroxyhexadecanoyl-CoA <=> trans-Hexadec-2-enoyl-CoA + H2O (R04738, EC 4.2.1.17). Catalysed by enoyl-CoA hydratase: GLOTRDRAFT_38114.
(3) (S)-3-Hydroxyhexadecanoyl-CoA <=> 3-Oxopalmitoyl-CoA. Reaction R04737. No gene is listed for this step.
(4) 3-Oxopalmitoyl-CoA <=> Tetradecanoyl-CoA + Acetyl-CoA. Tetradecanoyl-CoA + Acetyl-CoA <=> CoA + 3-Oxopalmitoyl-CoA (R03991, EC 2.3.1.16). Catalysed by acetyl-CoA acyltransferase 1: GLOTRDRAFT_102492, GLOTRDRAFT_108985, GLOTRDRAFT_115882.
(5) Tetradecanoyl-CoA <=> trans-Tetradec-2-enoyl-CoA. Tetradecanoyl-CoA + FAD <=> trans-Tetradec-2-enoyl-CoA + FADH2 (R03990, EC 1.3.3.6, 1.3.8.7). Catalysed by acyl-CoA oxidase: GLOTRDRAFT_39102, GLOTRDRAFT_76220; acyl-CoA dehydrogenase: GLOTRDRAFT_109746.
(6) trans-Tetradec-2-enoyl-CoA <=> (S)-3-Hydroxytetradecanoyl-CoA. (S)-3-Hydroxytetradecanoyl-CoA <=> trans-Tetradec-2-enoyl-CoA + H2O (R04740, EC 4.2.1.17). Catalysed by enoyl-CoA hydratase: GLOTRDRAFT_38114.
(7) (S)-3-Hydroxytetradecanoyl-CoA <=> 3-Oxotetradecanoyl-CoA. Reaction R04739. No gene is listed for this step.
(8) 3-Oxotetradecanoyl-CoA <=> Lauroyl-CoA + Acetyl-CoA. Lauroyl-CoA + Acetyl-CoA <=> CoA + 3-Oxotetradecanoyl-CoA (R03858, EC 2.3.1.16). Catalysed by acetyl-CoA acyltransferase 1: GLOTRDRAFT_102492, GLOTRDRAFT_108985, GLOTRDRAFT_115882.
(9) Lauroyl-CoA <=> 2-trans-Dodecenoyl-CoA. Lauroyl-CoA + FAD <=> 2-trans-Dodecenoyl-CoA + FADH2 (R03857, EC 1.3.3.6, 1.3.8.7). Catalysed by acyl-CoA oxidase: GLOTRDRAFT_39102, GLOTRDRAFT_76220; acyl-CoA dehydrogenase: GLOTRDRAFT_109746.
(10) 2-trans-Dodecenoyl-CoA <=> (S)-3-Hydroxydodecanoyl-CoA. (S)-3-Hydroxydodecanoyl-CoA <=> 2-trans-Dodecenoyl-CoA + H2O (R04170, EC 4.2.1.17). Catalysed by enoyl-CoA hydratase: GLOTRDRAFT_38114.
(11) (S)-3-Hydroxydodecanoyl-CoA <=> 3-Oxododecanoyl-CoA. Reaction R04741. No gene is listed for this step.
(12) 3-Oxododecanoyl-CoA <=> Decanoyl-CoA + Acetyl-CoA. Decanoyl-CoA + Acetyl-CoA <=> CoA + 3-Oxododecanoyl-CoA (R04742, EC 2.3.1.16). Catalysed by acetyl-CoA acyltransferase 1: GLOTRDRAFT_102492, GLOTRDRAFT_108985, GLOTRDRAFT_115882.
(13) Decanoyl-CoA <=> trans-Dec-2-enoyl-CoA. Decanoyl-CoA + FAD <=> trans-Dec-2-enoyl-CoA + FADH2 (R04754, EC 1.3.3.6, 1.3.8.7). Catalysed by acyl-CoA oxidase: GLOTRDRAFT_39102, GLOTRDRAFT_76220; acyl-CoA dehydrogenase: GLOTRDRAFT_109746.
(14) trans-Dec-2-enoyl-CoA <=> (S)-Hydroxydecanoyl-CoA. (S)-Hydroxydecanoyl-CoA <=> trans-Dec-2-enoyl-CoA + H2O (R04744, EC 4.2.1.17). Catalysed by enoyl-CoA hydratase: GLOTRDRAFT_38114.
(15) (S)-Hydroxydecanoyl-CoA <=> 3-Oxodecanoyl-CoA. Reaction R04743. No gene is listed for this step.
(16) 3-Oxodecanoyl-CoA <=> Octanoyl-CoA + Acetyl-CoA. Octanoyl-CoA + Acetyl-CoA <=> CoA + 3-Oxodecanoyl-CoA (R03778, EC 2.3.1.16). Catalysed by acetyl-CoA acyltransferase 1: GLOTRDRAFT_102492, GLOTRDRAFT_108985, GLOTRDRAFT_115882.
(17) Octanoyl-CoA <=> trans-Oct-2-enoyl-CoA. Octanoyl-CoA + FAD <=> trans-Oct-2-enoyl-CoA + FADH2 (R03777, EC 1.3.3.6, 1.3.8.7). Catalysed by acyl-CoA oxidase: GLOTRDRAFT_39102, GLOTRDRAFT_76220; acyl-CoA dehydrogenase: GLOTRDRAFT_109746.
(18) trans-Oct-2-enoyl-CoA <=> (S)-3-Hydroxyoctanoyl-CoA. (S)-3-Hydroxyoctanoyl-CoA <=> trans-Oct-2-enoyl-CoA + H2O (R04746, EC 4.2.1.17). Catalysed by enoyl-CoA hydratase: GLOTRDRAFT_38114.
(19) (S)-3-Hydroxyoctanoyl-CoA <=> 3-Oxooctanoyl-CoA. Reaction R04745. No gene is listed for this step.
(20) 3-Oxooctanoyl-CoA <=> Hexanoyl-CoA + Acetyl-CoA. Hexanoyl-CoA + Acetyl-CoA <=> CoA + 3-Oxooctanoyl-CoA (R04747, EC 2.3.1.16). Catalysed by acetyl-CoA acyltransferase 1: GLOTRDRAFT_102492, GLOTRDRAFT_108985, GLOTRDRAFT_115882.
(21) Hexanoyl-CoA <=> trans-Hex-2-enoyl-CoA. Hexanoyl-CoA + FAD <=> trans-Hex-2-enoyl-CoA + FADH2 (R04751, EC 1.3.3.6, 1.3.8.5, 1.3.8.7). Catalysed by acyl-CoA oxidase: GLOTRDRAFT_39102, GLOTRDRAFT_76220; acyl-CoA dehydrogenase: GLOTRDRAFT_109746; short-chain 2-methylacyl-CoA dehydrogenase: GLOTRDRAFT_126037.
(22) trans-Hex-2-enoyl-CoA <=> (S)-Hydroxyhexanoyl-CoA. (S)-Hydroxyhexanoyl-CoA <=> trans-Hex-2-enoyl-CoA + H2O (R04749, EC 4.2.1.17). Catalysed by enoyl-CoA hydratase: GLOTRDRAFT_38114.
(23) (S)-Hydroxyhexanoyl-CoA <=> 3-Oxohexanoyl-CoA. Reaction R04748. No gene is listed for this step.
(24) 3-Oxohexanoyl-CoA <=> Butanoyl-CoA + Acetyl-CoA. Acetyl-CoA + Butanoyl-CoA <=> CoA + 3-Oxohexanoyl-CoA (R01177, EC 2.3.1.16, 2.3.1.9). Catalysed by acetyl-CoA C-acetyltransferase: GLOTRDRAFT_70601; acetyl-CoA acyltransferase 1: GLOTRDRAFT_102492, GLOTRDRAFT_108985, GLOTRDRAFT_115882.
(25) Butanoyl-CoA <=> Crotonoyl-CoA. Butanoyl-CoA + FAD <=> FADH2 + Crotonoyl-CoA (R01175, EC 1.3.3.6, 1.3.8.7). Catalysed by acyl-CoA oxidase: GLOTRDRAFT_39102, GLOTRDRAFT_76220; acyl-CoA dehydrogenase: GLOTRDRAFT_109746; short-chain 2-methylacyl-CoA dehydrogenase: GLOTRDRAFT_126037.
(26) Crotonoyl-CoA <=> (S)-3-Hydroxybutanoyl-CoA. (S)-3-Hydroxybutanoyl-CoA <=> Crotonoyl-CoA + H2O (R03026, EC 4.2.1.17). Catalysed by enoyl-CoA hydratase: GLOTRDRAFT_38114.
(27) (S)-3-Hydroxybutanoyl-CoA <=> Acetoacetyl-CoA. Reaction R01975. No gene is listed for this step.
(28) Acetoacetyl-CoA <=> Acetyl-CoA. 2 Acetyl-CoA <=> CoA + Acetoacetyl-CoA (R00238, EC 2.3.1.16, 2.3.1.9). Catalysed by acetyl-CoA C-acetyltransferase: GLOTRDRAFT_70601; acetyl-CoA acyltransferase 1: GLOTRDRAFT_102492, GLOTRDRAFT_108985, GLOTRDRAFT_115882.

Reaction sequence 56 (genes listed for only part of it)
(1) GTP <=> Formamidopyrimidine nucleoside triphosphate. GTP + H2O <=> Formamidopyrimidine nucleoside triphosphate (R00428, EC 3.5.4.16). Catalysed by GTP cyclohydrolase IA: GLOTRDRAFT_33524.
(2) Formamidopyrimidine nucleoside triphosphate <=> 2,5-Diaminopyrimidine nucleoside triphosphate. Formamidopyrimidine nucleoside triphosphate + H2O <=> 2,5-Diaminopyrimidine nucleoside triphosphate + Formate (R05046, EC 3.5.4.16). Catalysed by GTP cyclohydrolase IA: GLOTRDRAFT_33524.
(3) 2,5-Diaminopyrimidine nucleoside triphosphate <=> 2,5-Diamino-6-(5'-triphosphoryl-3',4'-trihydroxy-2'-oxopentyl)-amino-4-oxopyrimidine (R05048, EC 3.5.4.16). Catalysed by GTP cyclohydrolase IA: GLOTRDRAFT_33524.
(4) 2,5-Diamino-6-(5'-triphosphoryl-3',4'-trihydroxy-2'-oxopentyl)-amino-4-oxopyrimidine <=> 7,8-Dihydroneopterin 3'-triphosphate. 7,8-Dihydroneopterin 3'-triphosphate + H2O <=> 2,5-Diamino-6-(5'-triphosphoryl-3',4'-trihydroxy-2'-oxopentyl)-amino-4-oxopyrimidine (R04639, EC 3.5.4.16). Catalysed by GTP cyclohydrolase IA: GLOTRDRAFT_33524.
(5) 7,8-Dihydroneopterin 3'-triphosphate <=> Dihydroneopterin phosphate. Reaction R04638. No gene is listed for this step.
(6) Dihydroneopterin phosphate <=> 7,8-Dihydroneopterin. Reaction R04621. No gene is listed for this step.
Alternative to steps 5-6: 7,8-Dihydroneopterin 3'-triphosphate <=> 7,8-Dihydroneopterin. 7,8-Dihydroneopterin 3'-triphosphate + 3 H2O <=> 7,8-Dihydroneopterin + 3 Orthophosphate (R04620, EC 3.1.3.1). Catalysed by alkaline phosphatase D: GLOTRDRAFT_37518, GLOTRDRAFT_91906.
(7) 7,8-Dihydroneopterin <=> 6-(Hydroxymethyl)-7,8-dihydropterin. 7,8-Dihydroneopterin <=> Glycolaldehyde + 6-(Hydroxymethyl)-7,8-dihydropterin (R03504, EC 4.1.2.25). Catalysed by dihydroneopterin aldolase / 2-amino-4-hydroxy-6-hydroxymethyldihydropteridine diphosphokinase / dihydropteroate synthase: GLOTRDRAFT_80794, GLOTRDRAFT_96055.
(8) 6-(Hydroxymethyl)-7,8-dihydropterin <=> 6-Hydroxymethyl-7,8-dihydropterin diphosphate. ATP + 6-(Hydroxymethyl)-7,8-dihydropterin <=> AMP + 6-Hydroxymethyl-7,8-dihydropterin diphosphate (R03503, EC 2.7.6.3). Catalysed by dihydroneopterin aldolase / 2-amino-4-hydroxy-6-hydroxymethyldihydropteridine diphosphokinase / dihydropteroate synthase: GLOTRDRAFT_80794, GLOTRDRAFT_96055.
(9) From the product of step 7: 6-(Hydroxymethyl)-7,8-dihydropterin <=> Dihydropteroate. 6-(Hydroxymethyl)-7,8-dihydropterin + 4-Aminobenzoate <=> Dihydropteroate + H2O (R03066, EC 2.5.1.15). Catalysed by dihydroneopterin aldolase / 2-amino-4-hydroxy-6-hydroxymethyldihydropteridine diphosphokinase / dihydropteroate synthase: GLOTRDRAFT_80794, GLOTRDRAFT_96055.
(10) From the product of step 8: 6-Hydroxymethyl-7,8-dihydropterin diphosphate <=> Dihydropteroate. 6-Hydroxymethyl-7,8-dihydropterin diphosphate + 4-Aminobenzoate <=> Diphosphate + Dihydropteroate (R03067, EC 2.5.1.15). Catalysed by dihydroneopterin aldolase / 2-amino-4-hydroxy-6-hydroxymethyldihydropteridine diphosphokinase / dihydropteroate synthase: GLOTRDRAFT_80794, GLOTRDRAFT_96055.
(11) Dihydropteroate <=> Dihydrofolate. ATP + Dihydropteroate + L-Glutamate <=> ADP + Orthophosphate + Dihydrofolate (R02237, EC 6.3.2.12, 6.3.2.17). Catalysed by folylpolyglutamate synthase: GLOTRDRAFT_103430; dihydrofolate synthase: GLOTRDRAFT_81701.
(12) Dihydrofolate <=> Tetrahydrofolate. Tetrahydrofolate + NAD+ <=> Dihydrofolate + NADH + H+ (R00936, EC 1.5.1.3). Catalysed by dihydrofolate reductase: GLOTRDRAFT_31198. Alternatively: Tetrahydrofolate + NADP+ <=> Dihydrofolate + NADPH + H+ (R00939, EC 1.5.1.3). Catalysed by dihydrofolate reductase: GLOTRDRAFT_31198.

Reaction sequence 57 (genes listed for only part of it)
(1) L-Lysine <=> N6-(L-1,3-Dicarboxypropyl)-L-lysine. N6-(L-1,3-Dicarboxypropyl)-L-lysine + NADP+ + H2O <=> L-Lysine + 2-Oxoglutarate + NADPH + H+ (R00716, EC 1.5.1.8). Catalysed by alpha-aminoadipic semialdehyde synthase: GLOTRDRAFT_140080.
(2) N6-(L-1,3-Dicarboxypropyl)-L-lysine <=> L-2-Aminoadipate 6-semialdehyde. N6-(L-1,3-Dicarboxypropyl)-L-lysine + NAD+ + H2O <=> L-Glutamate + L-2-Aminoadipate 6-semialdehyde + NADH + H+ (R02313, EC 1.5.1.9). Catalysed by alpha-aminoadipic semialdehyde synthase: GLOTRDRAFT_140080.
(3) L-2-Aminoadipate 6-semialdehyde <=> L-2-Aminoadipate. L-2-Aminoadipate 6-semialdehyde + NAD+ + H2O <=> L-2-Aminoadipate + NADH + H+ (R03102, EC 1.2.1.31). Catalysed by aldehyde dehydrogenase family 7 member A1: GLOTRDRAFT_140831. Alternatively: L-2-Aminoadipate 6-semialdehyde + NADP+ + H2O <=> L-2-Aminoadipate + NADPH + H+ (R03103, EC 1.2.1.31). Catalysed by aldehyde dehydrogenase family 7 member A1: GLOTRDRAFT_140831.
(4) L-2-Aminoadipate <=> 2-Oxoadipate. Reaction R01939 (GLOTRDRAFT_71756, GLOTRDRAFT_98301), as in step 5 of reaction sequence 8.
(5) 2-Oxoadipate + Enzyme N6-(lipoyl)lysine => [Dihydrolipoyllysine-residue succinyltransferase] S-glutaryldihydrolipoyllysine. 2-Oxoadipate + Enzyme N6-(lipoyl)lysine <=> [Dihydrolipoyllysine-residue succinyltransferase] S-glutaryldihydrolipoyllysine + CO2 (R01940, EC 1.2.4.-). Catalysed by 2-oxoadipate dehydrogenase E1 component: GLOTRDRAFT_82042. Alternatively: 2-Oxoadipate + Thiamin diphosphate <=> 4-Carboxy-1-hydroxybutyryl-ThPP + CO2 (R13166, EC 1.2.4.-). Catalysed by 2-oxoadipate dehydrogenase E1 component: GLOTRDRAFT_82042. Then: 4-Carboxy-1-hydroxybutyryl-ThPP + Enzyme N6-(lipoyl)lysine <=> [Dihydrolipoyllysine-residue succinyltransferase] S-glutaryldihydrolipoyllysine + Thiamin diphosphate (R13167, EC 1.2.4.-). Catalysed by 2-oxoadipate dehydrogenase E1 component: GLOTRDRAFT_82042.
(6) [Dihydrolipoyllysine-residue succinyltransferase] S-glutaryldihydrolipoyllysine => Glutaryl-CoA. Glutaryl-CoA + Enzyme N6-(dihydrolipoyl)lysine <=> CoA + [Dihydrolipoyllysine-residue succinyltransferase] S-glutaryldihydrolipoyllysine (R02571, EC 2.3.1.61). Catalysed by 2-oxoglutarate dehydrogenase E2 component (dihydrolipoamide succinyltransferase): GLOTRDRAFT_80573.
Alternative to steps 5-6: 2-Oxoadipate <=> Glutaryl-CoA. 2-Oxoadipate + CoA + NAD+ <=> Glutaryl-CoA + CO2 + NADH + H+ (R01933, EC 1.2.1.-). Catalysed by dihydrolipoyl dehydrogenase: GLOTRDRAFT_112127; 2-oxoglutarate dehydrogenase E2 component (dihydrolipoamide succinyltransferase): GLOTRDRAFT_80573; 2-oxoadipate dehydrogenase E1 component: GLOTRDRAFT_82042.
(7) New starting compound: Enzyme N6-(dihydrolipoyl)lysine <=> Enzyme N6-(lipoyl)lysine. Reaction R07618 (GLOTRDRAFT_112127), as in step 6 of reaction sequence 4.
(8) From the product of step 6: Glutaryl-CoA <=> Crotonoyl-CoA. Glutaryl-CoA + Electron-transferring flavoprotein <=> Crotonoyl-CoA + Reduced electron-transferring flavoprotein + CO2 (R02488, EC 1.3.8.6). Catalysed by glutaryl-CoA dehydrogenase: GLOTRDRAFT_100021, GLOTRDRAFT_134369.
(9) Crotonoyl-CoA <=> (S)-3-Hydroxybutanoyl-CoA. Reaction R03026 (GLOTRDRAFT_38114), as in step 26 of reaction sequence 55.
(10) (S)-3-Hydroxybutanoyl-CoA <=> Acetoacetyl-CoA. Reaction R01975. No gene is listed for this step.

Reaction sequence 58
(1) 1-Phosphatidyl-D-myo-inositol <=> (GlcNAc)1 (Ino-P)1. UDP-N-acetyl-D-glucosamine + 1-Phosphatidyl-D-myo-inositol <=> UDP + G00143 (R05916, EC 2.4.1.198). Catalysed by phosphatidylinositol N-acetylglucosaminyltransferase subunit A: GLOTRDRAFT_117045; phosphatidylinositol N-acetylglucosaminyltransferase subunit H: GLOTRDRAFT_72347; phosphatidylinositol N-acetylglucosaminyltransferase subunit C: GLOTRDRAFT_113336; phosphatidylinositol N-acetylglucosaminyltransferase subunit Q: GLOTRDRAFT_79725; phosphatidylinositol N-acetylglucosaminyltransferase subunit P: GLOTRDRAFT_47615; dolichol phosphate-mannose biosynthesis regulatory protein: GLOTRDRAFT_36421.
(2) (GlcNAc)1 (Ino-P)1 <=> (GlcN)1 (Ino-P)1. G00143 + H2O <=> G00144 + Acetate (R05917, EC 3.5.1.89). Catalysed by N-acetylglucosaminylphosphatidylinositol deacetylase: GLOTRDRAFT_108705.
(3) (GlcN)1 (Ino-P)1 <=> (GlcN)1 (Ino(acyl)-P)1. G00144 + Palmitoyl-CoA <=> G00145 + CoA (R05918, EC 2.3.-.-). Catalysed by glucosaminylphosphatidylinositol acyltransferase: GLOTRDRAFT_82288.
(4) (GlcN)1 (Ino(acyl)-P)1 <=> (GlcN)1 (Ino(acyl)-P)1 (Man)1. Dolichyl phosphate D-mannose + G00145 <=> Dolichyl phosphate + G00146 (R05919, EC 2.4.1.-). Catalysed by GPI mannosyltransferase 1 subunit M: GLOTRDRAFT_114751; GPI mannosyltransferase 1 subunit X: GLOTRDRAFT_127032.
(5) (GlcN)1 (Ino(acyl)-P)1 (Man)1 <=> (GlcN)1 (Ino(acyl)-P)1 (Man)2. G00146 + Dolichyl phosphate D-mannose <=> G13128 + Dolichyl phosphate (R12350, EC 2.4.1.-). Catalysed by GPI mannosyltransferase 2: GLOTRDRAFT_113678.
(6) (GlcN)1 (Ino(acyl)-P)1 (Man)2 <=> (GlcN)1 (Ino(acyl)-P)1 (Man)2 (EtN)1 (P)1. G13128 + Phosphatidylethanolamine <=> G00148 + 1,2-Diacyl-sn-glycerol (R12351, EC 2.7.-.-). Catalysed by GPI ethanolamine phosphate transferase 1: GLOTRDRAFT_138529.
(7) (GlcN)1 (Ino(acyl)-P)1 (Man)2 (EtN)1 (P)1 <=> (GlcN)1 (Ino(acyl)-P)1 (Man)3 (EtN)1 (P)1. Dolichyl phosphate D-mannose + G00148 <=> Dolichyl phosphate + G00149 (R05922, EC 2.4.1.-). Catalysed by GPI mannosyltransferase 3: GLOTRDRAFT_114546.
(8) (GlcN)1 (Ino(acyl)-P)1 (Man)3 (EtN)1 (P)1 <=> (GlcN)1 (Ino(acyl)-P)1 (Man)3 (EtN)2 (P)2. Phosphatidylethanolamine + G00149 <=> 1,2-Diacyl-sn-glycerol + G13044 (R08107, EC 2.7.-.-). Catalysed by GPI ethanolamine phosphate transferase 2/3 subunit F: GLOTRDRAFT_81862; GPI ethanolamine phosphate transferase 3 subunit O: GLOTRDRAFT_117179.
(9) (GlcN)1 (Ino(acyl)-P)1 (Man)3 (EtN)2 (P)2 <=> (GlcN)1 (Ino(acyl)-P)1 (Man)3 (EtN)3 (P)3. Phosphatidylethanolamine + G13044 <=> 1,2-Diacyl-sn-glycerol + G13152 (R12702, EC 2.7.-.-). Catalysed by GPI ethanolamine phosphate transferase 2/3 subunit F: GLOTRDRAFT_81862.

Reaction sequence 59 (genes listed for only part of it)
(1) L-Aspartate <=> 4-Phospho-L-aspartate. Reaction R00480 (GLOTRDRAFT_63341), as in step 1 of reaction sequence 20.
(2) 4-Phospho-L-aspartate <=> L-Aspartate 4-semialdehyde. Reaction R02291 (GLOTRDRAFT_135900), as in step 2 of reaction sequence 20.
(3) L-Aspartate 4-semialdehyde <=> L-Homoserine. Reaction R01773 (GLOTRDRAFT_117701), as in step 3 of reaction sequence 20. Alternatively: Reaction R01775 (GLOTRDRAFT_117701), as in step 3 of reaction sequence 20.
(4) L-Homoserine <=> O-Succinyl-L-homoserine. Succinyl-CoA + L-Homoserine <=> CoA + O-Succinyl-L-homoserine (R01777, EC 2.3.1.46). Catalysed by homoserine O-acetyltransferase/O-succinyltransferase: GLOTRDRAFT_69610.
(5) O-Succinyl-L-homoserine <=> L-Cystathionine. O-Succinyl-L-homoserine + L-Cysteine <=> L-Cystathionine + Succinate (R03260, EC 2.5.1.48). Catalysed by cystathionine gamma-synthase: GLOTRDRAFT_65239, GLOTRDRAFT_70613.
(6) From the product of step 3: L-Homoserine <=> O-Phospho-L-homoserine. Reaction R01771 (GLOTRDRAFT_113508), as in step 4 of reaction sequence 20.
(7) O-Phospho-L-homoserine <=> L-Cystathionine. Reaction R13363. No gene is listed for this step.
(8) L-Cystathionine <=> L-Homocysteine. Reaction R01286. No gene is listed for this step.
(9) L-Homocysteine <=> L-Methionine. 5-Methyltetrahydropteroyltri-L-glutamate + L-Homocysteine <=> Tetrahydropteroyltri-L-glutamate + L-Methionine (R04405, EC 2.1.1.14). Catalysed by 5-methyltetrahydropteroyltriglutamate--homocysteine methyltransferase: GLOTRDRAFT_55485.

Reaction sequence 60 (genes listed for only part of it)
(1) D-Ribulose 1,5-bisphosphate <=> 2-Phosphoglycolate + 3-Phospho-D-glycerate. Reaction R03140. No gene is listed for this step.
(2) 2-Phosphoglycolate <=> Glycolate. Reaction R01334. No gene is listed for this step.
(3) Glycolate + Oxygen <=> Glyoxylate + Hydrogen peroxide. Reaction R00475. No gene is listed for this step.
(4) Hydrogen peroxide => Oxygen. 2 Hydrogen peroxide <=> Oxygen + 2 H2O (R00009, EC 1.11.1.6). Catalysed by catalase: GLOTRDRAFT_107494, GLOTRDRAFT_44531, GLOTRDRAFT_65735, GLOTRDRAFT_69102.
(5) From the product of step 3: Glyoxylate + L-Glutamate <=> 2-Oxoglutarate + Glycine. Glycine + 2-Oxoglutarate <=> Glyoxylate + L-Glutamate (R00372, EC 2.6.1.44). Catalysed by alanine-glyoxylate transaminase / serine-glyoxylate transaminase / serine-pyruvate transaminase: GLOTRDRAFT_59622.
Alternative to step 5: Glyoxylate <=> Glycine. L-Alanine + Glyoxylate <=> Pyruvate + Glycine (R00369, EC 2.6.1.44). Catalysed by alanine-glyoxylate transaminase / serine-glyoxylate transaminase / serine-pyruvate transaminase: GLOTRDRAFT_59622.
(6) Glycine <=> L-Serine. Reaction R00945 (GLOTRDRAFT_78652), as in step 1 of reaction sequence 25.
(7) L-Serine + Glyoxylate <=> Hydroxypyruvate + Glycine (R00588, EC 2.6.1.45). Catalysed by alanine-glyoxylate transaminase / serine-glyoxylate transaminase / serine-pyruvate transaminase: GLOTRDRAFT_59622.
(8) Hydroxypyruvate <=> D-Glycerate. D-Glycerate + NAD+ <=> Hydroxypyruvate + NADH + H+ (R01388, EC 1.1.1.26, 1.1.1.81). Catalysed by glyoxylate reductase: GLOTRDRAFT_60918; glyoxylate/hydroxypyruvate reductase: GLOTRDRAFT_106988. Alternatively: D-Glycerate + NADP+ <=> Hydroxypyruvate + NADPH + H+ (R01392, EC 1.1.1.79, 1.1.1.81). Catalysed by glyoxylate/hydroxypyruvate reductase: GLOTRDRAFT_106988.
(9) D-Glycerate <=> 3-Phospho-D-glycerate. ATP + D-Glycerate <=> ADP + 3-Phospho-D-glycerate (R01514, EC 2.7.1.31). Catalysed by D-glycerate 3-kinase: GLOTRDRAFT_111125.
(10) From the product of step 7: Glycine <=> Ammonia. Reaction R01221 (GLOTRDRAFT_10545, GLOTRDRAFT_112127, GLOTRDRAFT_74758, GLOTRDRAFT_102501), as in step 4 of reaction sequence 33.

Reaction sequence 61 (genes listed for only part of it)
(1) L-Methionine <=> S-Adenosyl-L-methionine. Reaction R00177 (GLOTRDRAFT_56521, GLOTRDRAFT_80334), as in step 1 of reaction sequence 30.
(2) S-Adenosyl-L-methionine <=> S-Adenosylmethioninamine. S-Adenosyl-L-methionine + H+ <=> S-Adenosylmethioninamine + CO2 (R00178, EC 4.1.1.50). Catalysed by S-adenosylmethionine decarboxylase: GLOTRDRAFT_120603.
(3) S-Adenosylmethioninamine <=> 5'-Methylthioadenosine. S-Adenosylmethioninamine + Putrescine <=> 5'-Methylthioadenosine + Spermidine (R01920, EC 2.5.1.16). Catalysed by spermidine synthase / saccharopine dehydrogenase (NADP+, L-glutamate-forming): GLOTRDRAFT_139895.
(4) 5'-Methylthioadenosine <=> 5-Methylthio-D-ribose. Reaction R01401. No gene is listed for this step.
(5) 5-Methylthio-D-ribose <=> S-Methyl-5-thio-D-ribose 1-phosphate. Reaction R04143. No gene is listed for this step.
Alternative to steps 4-5: 5'-Methylthioadenosine <=> S-Methyl-5-thio-D-ribose 1-phosphate. 5'-Methylthioadenosine + Orthophosphate <=> Adenine + S-Methyl-5-thio-D-ribose 1-phosphate (R01402, EC 2.4.2.28). Catalysed by 5'-methylthioadenosine phosphorylase: GLOTRDRAFT_56098.
(6) S-Methyl-5-thio-D-ribose 1-phosphate <=> S-Methyl-5-thio-D-ribulose 1-phosphate (R04420, EC 5.3.1.23). Catalysed by methylthioribose-1-phosphate isomerase: GLOTRDRAFT_115281.
(7) S-Methyl-5-thio-D-ribulose 1-phosphate <=> 2,3-Diketo-5-methylthiopentyl-1-phosphate. S-Methyl-5-thio-D-ribulose 1-phosphate <=> 2,3-Diketo-5-methylthiopentyl-1-phosphate + H2O (R07392, EC 4.2.1.109). Catalysed by methylthioribulose-1-phosphate dehydratase: GLOTRDRAFT_66344.
(8) 2,3-Diketo-5-methylthiopentyl-1-phosphate <=> 2-Hydroxy-3-keto-5-methylthiopentenyl-1-phosphate. Reaction R07393. No gene is listed for this step.
(9) 2-Hydroxy-3-keto-5-methylthiopentenyl-1-phosphate <=> 1,2-Dihydroxy-5-(methylthio)pent-1-en-3-one. Reaction R07394. No gene is listed for this step.
(10) 1,2-Dihydroxy-5-(methylthio)pent-1-en-3-one <=> 4-Methylthio-2-oxobutanoic acid. 1,2-Dihydroxy-5-(methylthio)pent-1-en-3-one + Oxygen <=> 4-Methylthio-2-oxobutanoic acid + Formate (R07364, EC 1.13.11.54). Catalysed by 1,2-dihydroxy-3-keto-5-methylthiopentene dioxygenase: GLOTRDRAFT_77880.
(11) 4-Methylthio-2-oxobutanoic acid => L-Methionine. Reaction R07396 or R12507. No gene is listed for this step.

Reaction sequence 62 (genes listed for only part of it)
(1) GTP <=> 2,5-Diamino-6-(5-phospho-D-ribosylamino)pyrimidin-4(3H)-one. GTP + 4 H2O <=> Formate + 2,5-Diamino-6-(5-phospho-D-ribosylamino)pyrimidin-4(3H)-one + 2 Orthophosphate (R00425, EC 3.5.4.25). Catalysed by GTP cyclohydrolase II: GLOTRDRAFT_109550.
(2) 2,5-Diamino-6-(5-phospho-D-ribosylamino)pyrimidin-4(3H)-one => 2,5-Diamino-6-(5-phospho-D-ribitylamino)pyrimidin-4(3H)-one. 2,5-Diamino-6-(5-phospho-D-ribosylamino)pyrimidin-4(3H)-one + NADH + H+ <=> 2,5-Diamino-6-(5-phospho-D-ribitylamino)pyrimidin-4(3H)-one + NAD+ (R09375, EC 1.1.1.302). Catalysed by 2,5-diamino-6-(ribosylamino)-4(3H)-pyrimidinone 5'-phosphate reductase: GLOTRDRAFT_67757. Alternatively: 2,5-Diamino-6-(5-phospho-D-ribosylamino)pyrimidin-4(3H)-one + NADPH + H+ <=> 2,5-Diamino-6-(5-phospho-D-ribitylamino)pyrimidin-4(3H)-one + NADP+ (R09376, EC 1.1.1.302). Catalysed by 2,5-diamino-6-(ribosylamino)-4(3H)-pyrimidinone 5'-phosphate reductase: GLOTRDRAFT_67757.
(3) 2,5-Diamino-6-(5-phospho-D-ribitylamino)pyrimidin-4(3H)-one <=> 5-Amino-6-(5'-phospho-D-ribitylamino)uracil. Reaction R09377. No gene is listed for this step.
(4) 5-Amino-6-(5'-phospho-D-ribitylamino)uracil <=> 5-Amino-6-(1-D-ribitylamino)uracil. Reaction R07280. No gene is listed for this step.
(5) New starting compound: D-Ribulose 5-phosphate <=> L-3,4-Dihydroxybutan-2-one 4-phosphate. D-Ribulose 5-phosphate <=> L-3,4-Dihydroxybutan-2-one 4-phosphate + Formate (R07281, EC 4.1.99.12). Catalysed by 3,4-dihydroxy 2-butanone 4-phosphate synthase: GLOTRDRAFT_39786.
(6) 5-Amino-6-(1-D-ribitylamino)uracil + L-3,4-Dihydroxybutan-2-one 4-phosphate <=> 6,7-Dimethyl-8-(D-ribityl)lumazine. 5-Amino-6-(1-D-ribitylamino)uracil + L-3,4-Dihydroxybutan-2-one 4-phosphate <=> 6,7-Dimethyl-8-(D-ribityl)lumazine + 2 H2O + Orthophosphate (R04457, EC 2.5.1.78). Catalysed by 6,7-dimethyl-8-ribityllumazine synthase: GLOTRDRAFT_109956.
(7) 6,7-Dimethyl-8-(D-ribityl)lumazine <=> Riboflavin. 2 6,7-Dimethyl-8-(D-ribityl)lumazine <=> Riboflavin + 5-Amino-6-(1-D-ribitylamino)uracil (R00066, EC 2.5.1.9). Catalysed by riboflavin synthase: GLOTRDRAFT_124202.
(8) Riboflavin <=> FMN. ATP + Riboflavin <=> ADP + FMN (R00549, EC 2.7.1.26). Catalysed by riboflavin kinase: GLOTRDRAFT_109765.
(9) FMN <=> FAD. ATP + FMN <=> Diphosphate + FAD (R00161, EC 2.7.7.2). Catalysed by FAD synthetase: GLOTRDRAFT_80947.

Reaction sequence 63 (genes listed for only part of it)
(1) L-Tryptophan <=> L-Formylkynurenine. L-Tryptophan + Oxygen <=> L-Formylkynurenine (R00678, EC 1.13.11.52). Catalysed by indoleamine 2,3-dioxygenase: GLOTRDRAFT_122534, GLOTRDRAFT_36830, GLOTRDRAFT_46282.
(2) L-Formylkynurenine <=> L-Kynurenine. Reaction R01959. No gene is listed for this step.
(3) L-Kynurenine <=> 3-Hydroxy-L-kynurenine. L-Kynurenine + Oxygen + NADPH + H+ <=> 3-Hydroxy-L-kynurenine + NADP+ + H2O (R01960, EC 1.14.13.9). Catalysed by kynurenine 3-monooxygenase: GLOTRDRAFT_104124, GLOTRDRAFT_112580.
(4) 3-Hydroxy-L-kynurenine <=> 3-Hydroxyanthranilate. 3-Hydroxy-L-kynurenine + H2O <=> 3-Hydroxyanthranilate + L-Alanine (R02668, EC 3.7.1.3). Catalysed by kynureninase: GLOTRDRAFT_114675.
(5) 3-Hydroxyanthranilate <=> 2-Amino-3-carboxymuconate semialdehyde. 3-Hydroxyanthranilate + Oxygen <=> 2-Amino-3-carboxymuconate semialdehyde (R02665, EC 1.13.11.6). Catalysed by 3-hydroxyanthranilate 3,4-dioxygenase: GLOTRDRAFT_140919.
(6) 2-Amino-3-carboxymuconate semialdehyde <=> Quinolinate. Quinolinate + H2O <=> 2-Amino-3-carboxymuconate semialdehyde (R04293). Non-enzymatic.
(7) Quinolinate <=> Nicotinate D-ribonucleotide. Nicotinate D-ribonucleotide + Diphosphate + CO2 <=> Quinolinate + 5-Phospho-alpha-D-ribose 1-diphosphate (R03348, EC 2.4.2.19). Catalysed by nicotinate-nucleotide pyrophosphorylase (carboxylating): GLOTRDRAFT_109513.
(8) Nicotinate D-ribonucleotide <=> Deamino-NAD+. ATP + Nicotinate D-ribonucleotide <=> Diphosphate + Deamino-NAD+ (R03005, EC 2.7.7.1, 2.7.7.18). Catalysed by nicotinamide mononucleotide adenylyltransferase: GLOTRDRAFT_121408; nicotinamide-nucleotide adenylyltransferase: GLOTRDRAFT_79805.
(9) Deamino-NAD+ <=> NAD+. ATP + Deamino-NAD+ + L-Glutamine + H2O <=> AMP + Diphosphate + NAD+ + L-Glutamate (R00257, EC 6.3.5.1). Catalysed by NAD+ synthase (glutamine-hydrolysing): GLOTRDRAFT_59985.

Reaction sequence 64 (genes listed for only part of it)
(1) Acetyl-CoA <=> Acetoacetyl-CoA. Reaction R00238 (GLOTRDRAFT_70601, GLOTRDRAFT_102492, GLOTRDRAFT_108985, GLOTRDRAFT_115882), as in step 28 of reaction sequence 55.
(2) Acetoacetyl-CoA + Acetyl-CoA <=> (S)-3-Hydroxy-3-methylglutaryl-CoA. (S)-3-Hydroxy-3-methylglutaryl-CoA + CoA <=> Acetyl-CoA + H2O + Acetoacetyl-CoA (R01978, EC 2.3.3.10). Catalysed by hydroxymethylglutaryl-CoA synthase: GLOTRDRAFT_115590, GLOTRDRAFT_120834.
(3) (S)-3-Hydroxy-3-methylglutaryl-CoA <=> (R)-Mevalonate. (R)-Mevalonate + CoA + 2 NADP+ <=> (S)-3-Hydroxy-3-methylglutaryl-CoA + 2 NADPH + 2 H+ (R02082, EC 1.1.1.34). Catalysed by hydroxymethylglutaryl-CoA reductase (NADPH): GLOTRDRAFT_78610.
(4) (R)-Mevalonate <=> (R)-5-Phosphomevalonate. Reaction R02245. No gene is listed for this step.
(5) (R)-5-Phosphomevalonate <=> (R)-5-Diphosphomevalonate. ATP + (R)-5-Phosphomevalonate <=> ADP + (R)-5-Diphosphomevalonate (R03245, EC 2.7.4.2). Catalysed by phosphomevalonate kinase: GLOTRDRAFT_115435.
(6) (R)-5-Diphosphomevalonate <=> Isopentenyl diphosphate. ATP + (R)-5-Diphosphomevalonate <=> ADP + Orthophosphate + Isopentenyl diphosphate + CO2 (R01121, EC 4.1.1.33). Catalysed by diphosphomevalonate decarboxylase: GLOTRDRAFT_127445.
(7) Isopentenyl diphosphate <=> Dimethylallyl diphosphate (R01123, EC 5.3.3.2). Catalysed by isopentenyl-diphosphate Delta-isomerase: GLOTRDRAFT_109065.

This pathway is Metabolic pathways - Gloeophyllum trabeum.
KEGG pathway gtr01100
